SRR9274917.asm1 (Gibbons-Lab/2021_microbiome_course_data): Starch and sucrose metabolism
Organism: an organism or community that the file does not name
13 reactions and 11 genes.
The model file names no subsystems; reactions are grouped by the subsystem or pathway that their identifiers have in BiGG, VMH, KEGG or MetaCyc, so a group may be only a fragment of its pathway.

reaction | equation | compartment | EC | gene rule | PMID
Beta-glucosidase | Cellobiose + H2O <-> 2 D-Glucose | cytosol | 3.2.1.21, 3.2.1.74 | k141_35_4 | -
Maltose 6  phosphate glucosidase | H2O + Maltose 6'-phosphate <-> D-Glucose 6-phosphate + D-Glucose | cytosol | 3.2.1.122 | - | -
FFSD_2 | H2O + Sucrose 6-phosphate -> Beta-D-fructose + D-Glucose 6-phosphate | cytosol | - | k141_46_62 | -
Glycogen synthase  ADPGlc   4 units | 4 ADPglucose -> 4 ADP + Glycogen 4 units linear glucan + 4 H+ | cytosol | - | - | -
1 4 alpha glucan branching enzyme  glyg4n   bglyg4n | Glycogen 4 units linear glucan -> Branching glycogen 4 units | cytosol | - | k141_64_23 | -
Glycogen phosphorylase  4 units | Branching glycogen 4 units + 4 Phosphate -> 4 D-Glucose 1-phosphate | cytosol | - | k141_44_29 | -
Glycogen debranching enzyme  bglyg4n   glyg4n | Branching glycogen 4 units -> Glycogen 4 units linear glucan | cytosol | - | k141_64_6 | -
Glycogen phosphorylase  4 units | Glycogen 4 units linear glucan + 4 Phosphate -> 4 D-Glucose 1-phosphate | cytosol | - | k141_44_29 | -
Isoamylase | Branching glycogen 4 units + H2O -> Maltotetraose | cytosol | - | k141_64_6 | -
RXN-12960 | ATP + Maltose <-> ADP + H+ + Alpha-maltose 1-phosphate | cytosol | - | k141_126_15 | -
Maltosyltransferase  4 units specific | 2 Alpha-maltose 1-phosphate -> Glycogen 4 units linear glucan + 2 Phosphate | cytosol | - | k141_95_118 | -
Alpha glucosidase | H2O + Maltose -> 2 D-Glucose | cytosol | 3.2.1.20 | k141_25_3 or k141_25_5 or k141_46_14 | -
MNXR86162 | Maltose + Phosphate -> H2O + Maltose 6'-phosphate | cytosol | - | k141_44_64 | -